Pathway: Protein processing in endoplasmic reticulum - Methylorubrum extorquens AM1
KEGG pathway mea04141
Organism: Methylorubrum extorquens AM1 (Prokaryotes > Bacteria > Alphaproteobacteria > Methylorubrum)
The steps and any description are KEGG's general ones. This genome's genes are matched to them by orthology.
Class: Genetic Information Processing > Folding, sorting and degradation

The endoplasmic reticulum (ER) is a subcellular organelle where proteins are folded with the help of lumenal chaperones. Newly synthesized peptides enter the ER via the sec61 pore and are glycosylated. Correctly folded proteins are packaged into transport vesicles that shuttle them to the Golgi complex. Misfolded proteins are retained within the ER lumen in complex with molecular chaperones. Proteins that are terminally misfolded bind to BiP and are directed toward degradation through the proteasome in a process called ER-associated degradation (ERAD). Accumulation of misfolded proteins in the ER causes ER stress and activates a signaling pathway called the unfolded protein response (UPR). In certain severe situations, however, the protective mechanisms activated by the UPR are not sufficient to restore normal ER function and cells die by apoptosis.

Genes:
  htpG (Mex_1p0793): chaperone Hsp90, heat shock protein C 62.5 [K04079]
  Mex_1p3730: putative molecular chaperone, heat shock Hsp20 family [K13993]
  Mex_1p3782: putative molecular chaperone, heat shock Hsp20 family [K13993]
  Mex_2p0906: Putative heat shock protein Hsp20 [K13993]
  Mex_2p0907: putative molecular chaperone small heat shock protein, hsp20 family [K13993]
  Mex_2p0908: Heat shock protein Hsp20 [K13993]

Compounds on the reference map, across all species:
Calcium cation; (Glc)3 (GlcNAc)2 (Man)9 (Asn)1; (Glc)1 (GlcNAc)2 (Man)9 (Asn)1; (GlcNAc)2 (Man)9 (Asn)1; (GlcNAc)2 (Man)5 (Asn)1; (GlcNAc)2 (Man)8 (Asn)1

Related pathways:
  Protein export
